One subsystem of KBase model GCF_000328725.1, a genome-scale metabolic model of Mycoplasmopsis cynos C142: 4 reactions and 1 gene.
The model file names no subsystems; reactions are grouped by the subsystem or pathway that their identifiers have in BiGG, VMH, KEGG or MetaCyc, so a group may be only a fragment of its pathway.

1. 3-Oxopropanoate:NAD+ oxidoreductase (decarboxylating, CoA-acetylating), EC 1.2.1.18, 1.2.1.27
   NADH + CO2 + Acetyl-CoA → NAD + CoA + 3-Oxopropanoate  (cytosol)
   KEGG R00705

2. L-Alanine:3-oxopropanoate aminotransferase, EC 2.6.1.18
   L-Alanine + 3-Oxopropanoate → Pyruvate + beta-Alanine  (cytosol)
   KEGG R00907

3. 3-aminopropanal:NAD+ oxidoreductase, EC 1.2.1.-, 1.2.1.19, 1.2.1.3
   NADH + 2 H+ + beta-Alanine ⇌ H2O + NAD + 3-Aminopropanal  (cytosol)
   Genes: MCYN_RS00365
   KEGG R00904

4. primary-amine oxidase, EC 1.4.3.21, 1.4.3.22, 1.4.3.6
   NH3 + H2O2 + 3-Aminopropanal → H2O + O2 + 1,3-Propanediamine  (cytosol)
   KEGG R03139

Subsystem: beta-Alanine metabolism